nanno_CCMP537_no_underscores (svooss/iSO1949_N_oceanica-GEM): Exchange and demand reactions
Organism: an organism or community that the file does not name
19 reactions.

Boundary reactions, extracellular, closed by default: glc-A.

Boundary reactions, lysosome, leaves the system: tag140161161; tag140160161; tag140160160; tag161161161; tag140161182; tag160162161; tag161160161; tag160161160; tag140160205; tag161160182; tag16016118111Z; tag1601611819Z; tag160160182; tag16016018111Z; tag1601601819Z; tag160161205; tag160161204; tag160160205.